One subsystem of Gut microbiome atlas model msp_0261, a genome-scale metabolic model of [Bacteroides] sp. CAG:770 (metagenomic species pangenome msp_0261): 9 reactions.
The model file names no subsystems; reactions are grouped by the subsystem or pathway that their identifiers have in BiGG, VMH, KEGG or MetaCyc, so a group may be only a fragment of its pathway.

reaction | equation | compartment | EC | gene rule | PMID
1-(5-Phospho-D-ribosyl)-ATP:pyrophosphate phosphoribosyl-transferase | ATP + PRPP → PPi + Phosphoribosyl-ATP | cytosol | 2.4.2.17 | - | -
Nalpha-(beta-alanyl)-L-histidine hydrolase | H2O + Carnosine ⇌ beta-Alanine + L-Histidine | cytosol | 3.4.13.3, 3.4.13.20 | - | -
L-Histidine ammonia-lyase | L-Histidine ⇌ NH3 + Urocanate | cytosol | 4.3.1.3 | - | -
4-imidazolone-5-propanoate amidohydrolase | H2O + 4-Imidazolone-5-propanoate → N-Formimino-L-glutamate | cytosol | 3.5.2.7 | - | -
5-Formiminotetrahydrofolate:L-glutamate N-formiminotransferase | L-Glutamate + 5-Formiminotetrahydrofolate ⇌ Tetrahydrofolate + N-Formimino-L-glutamate | cytosol | 2.1.2.5 | - | -
4,5-Dihydro-4-oxo-5-imidazolepropanoate hydro-lyase | 4-Imidazolone-5-propanoate → H2O + Urocanate | cytosol | 4.2.1.49 | - | -
L-Histidinol-phosphate phosphohydrolase | H2O + L-histidinol-phosphate → Phosphate + H+ + L-Histidinol | cytosol | 3.1.3.15 | - | -
5-Amino-2-oxopentanoate:2-oxoglutarate aminotransferase | 2-Oxoglutarate + L-histidinol-phosphate ⇌ L-Glutamate + imidazole acetol-phosphate | cytosol | 2.6.1.9 | - | -
Imidazole acetaldehyde:NAD+ oxidoreductase | H2O + NAD + Imidazole acetaldehyde → NADH + 2 H+ + 4-Imidazoleacetate | cytosol | 1.2.1.3 | - | -

Subsystem: Histidine metabolism